A KEGG organism pathway
Organism: Haemophilus influenzae R2866 (nontypeable) (Prokaryotes > Bacteria > other Gammaproteobacteria > Haemophilus)
Genes are placed on KEGG's reference pathway by orthology. The organism may not use every step.

## Reactions
  D-Xylulose <=> D-Xylulose 5-phosphate. ATP + D-Xylulose <=> ADP + D-Xylulose 5-phosphate (R01639, EC 2.7.1.17). Catalysed by xylulokinase: xylB (R2866_1287).
  D-Glucose 1-phosphate => UDP-glucose. UTP + D-Glucose 1-phosphate <=> Diphosphate + UDP-glucose (R00289, EC 2.7.7.9). Catalysed by UTP--glucose-1-phosphate uridylyltransferase: galU (R2866_1581).
  D-Mannonate <=> 2-Dehydro-3-deoxy-D-gluconate. D-Mannonate <=> 2-Dehydro-3-deoxy-D-gluconate + H2O (R05606, EC 4.2.1.8). Catalysed by mannonate dehydratase: uxuA (R2866_0649).
  D-Xylose <=> D-Xylulose (R01432, EC 5.3.1.5). Catalysed by xylose isomerase: xylA (R2866_1288).
  D-Ribulose 5-phosphate <=> D-Xylulose 5-phosphate (R01529, EC 5.1.3.1). Catalysed by ribulose-phosphate 3-epimerase: rpe (R2866_0018).
  D-Arabinose <=> D-Ribulose (R01577, EC 5.3.1.3). Catalysed by L-fucose/D-arabinose isomerase: fucI (R2866_1684).
  D-Ribulose 1-phosphate <=> Glycerone phosphate + Glycolaldehyde (R12696, EC 4.1.2.17). Catalysed by L-fuculose-phosphate aldolase: fucA (R2866_1687).

The pathway described above: Pentose and glucuronate interconversions - Haemophilus influenzae R2866 (nontypeable)
KEGG pathway hiz00040
Class: Metabolism > Carbohydrate metabolism
